Phenylalanine metabolism in Enterococcus faecalis D1
Subsystem of AGORA2 Enterococcus faecalis D1, a genome-scale metabolic model of Enterococcus faecalis D1, version 2.01. It holds 11 reactions and 13 genes.

1. 3-deoxy-D-arabino-heptulosonate 7-phosphate synthetase (DDPA), EC 4.1.2.15
   D-Erythrose 4-phosphate + H2O + Phosphoenolpyruvate → 2-Dehydro-3-deoxy-D-arabino-heptonate 7-phosphate + phosphate  (cytosol)
   Genes: WU9_RS10565 and unknown genes
   MetaNetX MNXR1486

2. 3-dehydroquinate synthase (DHQS), EC 4.2.3.4
   2-Dehydro-3-deoxy-D-arabino-heptonate 7-phosphate → 3-Dehydroquinate + phosphate  (cytosol)
   Genes: WU9_RS10570
   MetaNetX MNXR1594

3. 3-dehydroquinate dehydratase, irreversible (DHQTi), EC 4.2.1.10
   3-Dehydroquinate → 3-Dehydroshikimate + H2O  (cytosol)
   Genes: WU9_RS11360
   MetaNetX MNXR55233

4. shikimate dehydrogenase (SHK3Dr), EC 1.1.1.25
   3-Dehydroshikimate + H+ + NADPH ⇌ NADP+ + Shikimate  (cytosol)
   Genes: WU9_RS10560
   MetaNetX MNXR55917

5. shikimate kinase (SHKK), EC 2.7.1.71
   ATP + Shikimate → ADP + H+ + Shikimate 5-phosphate  (cytosol)
   Genes: 1169247.3.1421_1.peg
   MetaNetX MNXR4842

6. 3-phosphoshikimate 1-carboxyvinyltransferase (PSCVT), EC 2.5.1.19
   Phosphoenolpyruvate + Shikimate 5-phosphate ⇌ 5-O-(1-Carboxyvinyl)-3-phosphoshikimate + phosphate  (cytosol)
   Genes: 1169247.3.1420.peg
   MetaNetX MNXR4464

7. chorismate synthase (CHORS), EC 4.2.3.5
   5-O-(1-Carboxyvinyl)-3-phosphoshikimate → chorismate + phosphate  (cytosol)
   Genes: 1169247.3.1418_9.peg
   MetaNetX MNXR1160

8. chorismate mutase (CHORM), EC 5.4.99.5
   chorismate → Prephenate  (cytosol)
   Genes: 1169247.3.244_10.peg or 1169247.3.2542_10.peg
   MetaNetX MNXR1159

9. L-arogenate:2-oxoglutarate aminotransferase (LARGNAT), EC 2.6.1.57
   L-Arogenate + Oxaloacetate ⇌ L-aspartate + Prephenate  (cytosol)
   Genes: 1169247.3.160_21.peg or 1169247.3.1979_21.peg or 1169247.3.756_21.peg
   MetaNetX MNXR8691

10. prephenate dehydratase (PPNDH), EC 4.2.1.51
   H+ + Prephenate → CO2 + H2O + keto-phenylpyruvate  (cytosol)
   Genes: 1169247.3.1422_13.peg
   MetaNetX MNXR4404

11. Phenylalanine Transaminase (PHETA1), EC 2.6.1.1, 2.6.1.42, 2.6.1.5, 2.6.1.57, 2.6.1.58, 2.6.1.9
   2-Oxoglutarate + L-phenylalanine ⇌ L-glutamate + keto-phenylpyruvate  (cytosol)
   Genes: 1169247.3.160_21.peg or 1169247.3.1979_21.peg or 1169247.3.756_21.peg
   Rhea 25155; KEGG R00694; MetaNetX MNXR102631

Genes: 1169247.3.244_10.peg, 1169247.3.2542_10.peg, 1169247.3.1418_9.peg, WU9_RS10565, WU9_RS10570, WU9_RS11360, 1169247.3.160_21.peg, 1169247.3.1979_21.peg, 1169247.3.756_21.peg, 1169247.3.1422_13.peg, 1169247.3.1420.peg, WU9_RS10560, 1169247.3.1421_1.peg